Pathway: Pyrimidine metabolism - Rhodococcus sp. PAMC28707
KEGG pathway rhpc00240
Organism: Rhodococcus sp. PAMC28707 (Prokaryotes > Bacteria > Actinomycetota > Rhodococcus)
Derived from the reference map by orthology, which does not show that the pathway is active here.
Only part of this genome's gene assignments is listed here.
Class: Metabolism > Nucleotide metabolism

Reactions:
  L-Glutamine => Carbamoyl phosphate. 2 ATP + L-Glutamine + HCO3- + H2O <=> 2 ADP + Orthophosphate + L-Glutamate + Carbamoyl phosphate (R00575, EC 6.3.5.5). Catalysed by carbamoyl-phosphate synthase large subunit: carB (E5720_00725).
  UDP => dUDP. dUDP + Thioredoxin disulfide + H2O <=> Thioredoxin + UDP (R02018, EC 1.17.4.1). Catalysed by ribonucleoside-diphosphate reductase alpha chain: nrdE (E5720_02690).
  Uracil => UMP. UMP + Diphosphate <=> Uracil + 5-Phospho-alpha-D-ribose 1-diphosphate (R00966, EC 2.4.2.9). Catalysed by pyrimidine operon attenuation protein / uracil phosphoribosyltransferase: pyrR (E5720_00750).
  CDP => dCDP. dCDP + Thioredoxin disulfide + H2O <=> Thioredoxin + CDP (R02024, EC 1.17.4.1). Catalysed by ribonucleoside-diphosphate reductase alpha chain: nrdE.
